A KEGG organism pathway
Organism: Helicobacter cetorum MIT 99-5656 (Prokaryotes > Bacteria > Campylobacterota > Helicobacter)
Genes are placed on KEGG's reference pathway by orthology. The organism may not use every step.

Genes:
HCD_07715: RNA pyrophosphohydrolase [K08311; EC 3.6.1.-]
eno (HCD_03160): enolase [K01689; EC 4.2.1.11]
HCD_02945: polynucleotide phosphorylase/polyadenylase [K00962; EC 2.7.7.8]
HCD_00350: ribonuclease R [K12573; EC 3.1.13.1]
HCD_06255: ATP-dependent RNA helicase [K05592; EC 5.6.2.7]
rho (HCD_05435): transcription termination factor Rho [K03628]
HCD_06910: phosphodiesterase [K18682; EC 3.1.-.-]
HCD_00735: hypothetical protein [K12574; EC 3.1.-.-]
dnaK (HCD_03420): molecular chaperone DnaK [K04043]
groEL (HCD_00035): chaperonin GroEL [K04077; EC 5.6.1.7]
HCD_06020: polyphosphate kinase [K00937; EC 2.7.4.1]
HCD_01145: poly(A) polymerase [K00970; EC 2.7.7.19]

This pathway is RNA degradation - Helicobacter cetorum MIT 99-5656.
KEGG pathway hcm03018
Class: Genetic Information Processing > Folding, sorting and degradation
